One subsystem of agita_genomic (mishakula-group/Dechloromonas_agitata_GSM), a genome-scale metabolic model of an organism or community that the file does not name: 3 reactions and 1 gene.
The model file names no subsystems; reactions are grouped by the subsystem or pathway that their identifiers have in BiGG, VMH, KEGG or MetaCyc, so a group may be only a fragment of its pathway.

1. Propane-1,2-diol:NAD+ 1-oxidoreductase, EC 1.1.1.21, 1.1.1.139
   1,2-Propanediol + NADP-c0 → H+-c0 + L-Lactaldehyde-c0 + NADPH-c0  (cytosol)
   Genes: NZ_KI912532_1_2258826_2259962 Closed in the default model.

2. Propane-1,2-diol:NAD+ 1-oxidoreductase, EC 1.1.1.21, 1.1.1.139
   (S)-Propane-1,2-diol-c0 + NADP-c0 → H+-c0 + L-Lactaldehyde-c0 + NADPH-c0  (cytosol)
   Genes: NZ_KI912532_1_2258826_2259962 Closed in the default model.

3. Propane-1,2-diol:NAD+ 1-oxidoreductase, EC 1.1.1.21, 1.1.1.139
   (R)-1,2-Propanediol-c0 + NADP-c0 → H+-c0 + D-Lactaldehyde-c0 + NADPH-c0  (cytosol)
   Genes: NZ_KI912532_1_2258826_2259962 Closed in the default model.

Subsystem: 1,2-propanediol biosynthesis from lactate (engineered)